A KEGG organism pathway
Organism: Yersinia ruckeri Big Creek 74 (serotype O2) (Prokaryotes > Bacteria > Enterobacteria > Yersinia)
The steps and any description are KEGG's general ones. This genome's genes are matched to them by orthology.

## Reaction sequence 1
1) 5-Phospho-alpha-D-ribose 1-diphosphate + L-Glutamine => 5-Phosphoribosylamine. 5-Phosphoribosylamine + Diphosphate + L-Glutamate <=> L-Glutamine + 5-Phospho-alpha-D-ribose 1-diphosphate + H2O (R01072, EC 2.4.2.14). Catalysed by amidophosphoribosyltransferase: UGYR_04925.
2) 5-Phosphoribosylamine => 5'-Phosphoribosylglycinamide. ATP + 5-Phosphoribosylamine + Glycine <=> ADP + Orthophosphate + 5'-Phosphoribosylglycinamide (R04144, EC 6.3.4.13). Catalysed by phosphoribosylamine---glycine ligase: UGYR_08700.
3) 5'-Phosphoribosylglycinamide => 5'-Phosphoribosyl-N-formylglycinamide. 10-Formyltetrahydrofolate + 5'-Phosphoribosylglycinamide <=> Tetrahydrofolate + 5'-Phosphoribosyl-N-formylglycinamide (R04325, EC 2.1.2.2). Catalysed by phosphoribosylglycinamide formyltransferase 1: purN (UGYR_05580). Alternatively: Formate + ATP + 5'-Phosphoribosylglycinamide <=> ADP + Orthophosphate + 5'-Phosphoribosyl-N-formylglycinamide (R06974, EC 6.3.1.21). Catalysed by phosphoribosylglycinamide formyltransferase 2: UGYR_03005.
4) 5'-Phosphoribosyl-N-formylglycinamide => 2-(Formamido)-N1-(5'-phosphoribosyl)acetamidine. ATP + 5'-Phosphoribosyl-N-formylglycinamide + L-Glutamine + H2O <=> ADP + Orthophosphate + 2-(Formamido)-N1-(5'-phosphoribosyl)acetamidine + L-Glutamate (R04463, EC 6.3.5.3). Catalysed by phosphoribosylformylglycinamidine synthase: UGYR_06030.
5) 2-(Formamido)-N1-(5'-phosphoribosyl)acetamidine => Aminoimidazole ribotide. ATP + 2-(Formamido)-N1-(5'-phosphoribosyl)acetamidine <=> ADP + Orthophosphate + Aminoimidazole ribotide (R04208, EC 6.3.3.1). Catalysed by phosphoribosylformylglycinamidine cyclo-ligase: UGYR_05575.
6) Aminoimidazole ribotide => 5-Carboxyamino-1-(5-phospho-D-ribosyl)imidazole. ATP + Aminoimidazole ribotide + HCO3- <=> ADP + Orthophosphate + 5-Carboxyamino-1-(5-phospho-D-ribosyl)imidazole (R07404, EC 6.3.4.18). Catalysed by 5-(carboxyamino)imidazole ribonucleotide synthase: UGYR_14860.
7) 5-Carboxyamino-1-(5-phospho-D-ribosyl)imidazole <=> 1-(5-Phospho-D-ribosyl)-5-amino-4-imidazolecarboxylate (R07405, EC 5.4.99.18). Catalysed by 5-(carboxyamino)imidazole ribonucleotide mutase: purE (UGYR_14865).
8) 1-(5-Phospho-D-ribosyl)-5-amino-4-imidazolecarboxylate <=> 1-(5'-Phosphoribosyl)-5-amino-4-(N-succinocarboxamide)-imidazole. ATP + 1-(5-Phospho-D-ribosyl)-5-amino-4-imidazolecarboxylate + L-Aspartate <=> ADP + Orthophosphate + 1-(5'-Phosphoribosyl)-5-amino-4-(N-succinocarboxamide)-imidazole (R04591, EC 6.3.2.6). Catalysed by phosphoribosylaminoimidazole-succinocarboxamide synthase: UGYR_05520.
9) 1-(5'-Phosphoribosyl)-5-amino-4-(N-succinocarboxamide)-imidazole <=> 1-(5'-Phosphoribosyl)-5-amino-4-imidazolecarboxamide. 1-(5'-Phosphoribosyl)-5-amino-4-(N-succinocarboxamide)-imidazole <=> Fumarate + 1-(5'-Phosphoribosyl)-5-amino-4-imidazolecarboxamide (R04559, EC 4.3.2.2). Catalysed by adenylosuccinate lyase: UGYR_00415.
10) 1-(5'-Phosphoribosyl)-5-amino-4-imidazolecarboxamide => 1-(5'-Phosphoribosyl)-5-formamido-4-imidazolecarboxamide. 10-Formyltetrahydrofolate + 1-(5'-Phosphoribosyl)-5-amino-4-imidazolecarboxamide <=> Tetrahydrofolate + 1-(5'-Phosphoribosyl)-5-formamido-4-imidazolecarboxamide (R04560, EC 2.1.2.3). Catalysed by phosphoribosylaminoimidazolecarboxamide formyltransferase / IMP cyclohydrolase: purH (UGYR_08695).
11) 1-(5'-Phosphoribosyl)-5-formamido-4-imidazolecarboxamide <=> IMP. IMP + H2O <=> 1-(5'-Phosphoribosyl)-5-formamido-4-imidazolecarboxamide (R01127, EC 3.5.4.10). Catalysed by phosphoribosylaminoimidazolecarboxamide formyltransferase / IMP cyclohydrolase: purH.

## Reaction sequence 2
1) IMP => Xanthosine 5'-phosphate. IMP + NAD+ + H2O <=> Xanthosine 5'-phosphate + NADH + H+ (R01130, EC 1.1.1.205). Catalysed by IMP dehydrogenase: UGYR_05805.
2) Xanthosine 5'-phosphate => GMP. ATP + Xanthosine 5'-phosphate + Ammonia <=> AMP + Diphosphate + GMP (R01230, EC 6.3.5.2). Catalysed by GMP synthase (glutamine-hydrolysing): guaA (UGYR_05800). Alternatively: ATP + Xanthosine 5'-phosphate + L-Glutamine + H2O <=> AMP + Diphosphate + GMP + L-Glutamate (R01231, EC 6.3.5.2). Catalysed by GMP synthase (glutamine-hydrolysing): guaA.
3) GMP <=> GDP. ATP + GMP <=> ADP + GDP (R00332, EC 2.7.4.8). Catalysed by guanylate kinase: UGYR_09990.
4) GDP <=> GTP. ATP + GDP <=> ADP + GTP (R00330, EC 2.7.4.6). Catalysed by nucleoside-diphosphate kinase: UGYR_05855.

## Reaction sequence 3
1) IMP => N6-(1,2-Dicarboxyethyl)-AMP. GTP + IMP + L-Aspartate <=> GDP + Orthophosphate + N6-(1,2-Dicarboxyethyl)-AMP (R01135, EC 6.3.4.4). Catalysed by adenylosuccinate synthase: UGYR_11780.
2) N6-(1,2-Dicarboxyethyl)-AMP => AMP. N6-(1,2-Dicarboxyethyl)-AMP <=> Fumarate + AMP (R01083, EC 4.3.2.2). Catalysed by adenylosuccinate lyase: UGYR_00415.
3) AMP <=> ADP. ATP + AMP <=> 2 ADP (R00127, EC 2.7.4.3). Catalysed by adenylate kinase: adk (UGYR_14725).
4) ADP <=> ATP. ATP + NDP <=> ADP + Nucleoside triphosphate (R00331, EC 2.7.4.6). Catalysed by nucleoside-diphosphate kinase: UGYR_05855.

## Reaction sequence 4
1) ADP => dADP. dADP + Thioredoxin disulfide + H2O <=> Thioredoxin + ADP (R02017, EC 1.17.4.1). Catalysed by ribonucleoside-diphosphate reductase alpha chain: UGYR_04640, UGYR_06435; ribonucleoside-diphosphate reductase beta chain: UGYR_04645, UGYR_06440.
2) dADP <=> dATP. ATP + dADP <=> ADP + dATP (R01137, EC 2.7.4.6). Catalysed by nucleoside-diphosphate kinase: UGYR_05855.
3) New starting compound: GDP => dGDP. dGDP + Thioredoxin disulfide + H2O <=> GDP + Thioredoxin (R02019, EC 1.17.4.1). Catalysed by ribonucleoside-diphosphate reductase alpha chain: UGYR_04640, UGYR_06435; ribonucleoside-diphosphate reductase beta chain: UGYR_04645, UGYR_06440.
4) dGDP <=> dGTP. ATP + dGDP <=> ADP + dGTP (R01857, EC 2.7.4.6). Catalysed by nucleoside-diphosphate kinase: UGYR_05855.
5) New starting compound: CDP => dCDP. dCDP + Thioredoxin disulfide + H2O <=> Thioredoxin + CDP (R02024, EC 1.17.4.1). Catalysed by ribonucleoside-diphosphate reductase alpha chain: UGYR_04640, UGYR_06435; ribonucleoside-diphosphate reductase beta chain: UGYR_04645, UGYR_06440.
6) dCDP => dCTP. ATP + dCDP <=> ADP + dCTP (R02326, EC 2.7.4.6). Catalysed by nucleoside-diphosphate kinase: UGYR_05855.
7) New starting compound: UDP => dUDP. dUDP + Thioredoxin disulfide + H2O <=> Thioredoxin + UDP (R02018, EC 1.17.4.1). Catalysed by ribonucleoside-diphosphate reductase alpha chain: UGYR_04640, UGYR_06435; ribonucleoside-diphosphate reductase beta chain: UGYR_04645, UGYR_06440.
8) dUDP => dUTP. ATP + dUDP <=> ADP + dUTP (R02331, EC 2.7.4.6). Catalysed by nucleoside-diphosphate kinase: UGYR_05855.

## Reaction sequence 5 (genes listed for only part of it)
1) AMP => IMP. Reaction R00181. No gene is listed for this step.
2) IMP => Inosine. IMP + H2O <=> Inosine + Orthophosphate (R01126, EC 3.1.3.5, 3.1.3.-). Catalysed by 5'-nucleotidase: UGYR_15290; 5'/3'-nucleotidase: surE (UGYR_13570); 5'-nucleotidase / UDP-sugar diphosphatase: ushA (UGYR_14750); GMP/IMP 5'-nucleotidase: UGYR_11020.
3) From the substrate of step 1: AMP => Adenosine. AMP + H2O <=> Adenosine + Orthophosphate (R00183, EC 3.1.3.5). Catalysed by 5'-nucleotidase: UGYR_15290; 5'/3'-nucleotidase: surE; 5'-nucleotidase / UDP-sugar diphosphatase: ushA.
4) Adenosine => Inosine. Adenosine + H2O <=> Inosine + Ammonia (R01560, EC 3.5.4.4). Catalysed by adenosine deaminase: UGYR_01705; purine-nucleoside/S-methyl-5'-thioadenosine phosphorylase / adenosine deaminase: UGYR_14065.
5) Inosine <=> Hypoxanthine. Inosine + Orthophosphate <=> Hypoxanthine + alpha-D-Ribose 1-phosphate (R01863, EC 2.4.2.1). Catalysed by purine-nucleoside phosphorylase: deoD (UGYR_12765); purine-nucleoside/S-methyl-5'-thioadenosine phosphorylase / adenosine deaminase: UGYR_14065; purine/pyrimidine-nucleoside phosphorylase: UGYR_14295.
6) Hypoxanthine => Xanthine. Reaction R01768 or R01769. No gene is listed for this step.
7) Xanthine => Urate. Reaction R02103 or R02107. No gene is listed for this step.

## Reaction sequence 6 (genes listed for only part of it)
1) GMP => Guanosine. GMP + H2O <=> Guanosine + Orthophosphate (R01227, EC 3.1.3.5, 3.1.3.-). Catalysed by 5'-nucleotidase: UGYR_15290; 5'/3'-nucleotidase: surE; 5'-nucleotidase / UDP-sugar diphosphatase: ushA; GMP/IMP 5'-nucleotidase: UGYR_11020.
2) Guanosine <=> Guanine. Guanosine + Orthophosphate <=> Guanine + alpha-D-Ribose 1-phosphate (R02147, EC 2.4.2.1). Catalysed by purine-nucleoside phosphorylase: deoD; purine-nucleoside/S-methyl-5'-thioadenosine phosphorylase / adenosine deaminase: UGYR_14065; purine/pyrimidine-nucleoside phosphorylase: UGYR_14295.
3) Guanine => Xanthine. Reaction R01676. No gene is listed for this step.
4) Xanthine => Urate. Reaction R02103 or R02107. No gene is listed for this step.

## Further reactions
D-Ribose 5-phosphate => 5-Phospho-alpha-D-ribose 1-diphosphate. ATP + D-Ribose 5-phosphate <=> AMP + 5-Phospho-alpha-D-ribose 1-diphosphate (R01049, EC 2.7.6.1). Catalysed by ribose-phosphate pyrophosphokinase: UGYR_00780.
1-(5'-Phosphoribosyl)-5-amino-4-imidazolecarboxamide <=> 5-Amino-4-imidazolecarboxyamide. 1-(5'-Phosphoribosyl)-5-amino-4-imidazolecarboxamide + Diphosphate <=> 5-Amino-4-imidazolecarboxyamide + 5-Phospho-alpha-D-ribose 1-diphosphate (R04378, EC 2.4.2.7). Catalysed by adenine phosphoribosyltransferase: UGYR_11200, UGYR_14675.
AMP => Adenine. AMP + H2O <=> Adenine + D-Ribose 5-phosphate (R00182, EC 3.2.2.4). Catalysed by AMP nucleosidase: UGYR_01785; pyrimidine/purine-5'-nucleotide nucleosidase: UGYR_06755.
Hypoxanthine => IMP. IMP + Diphosphate <=> Hypoxanthine + 5-Phospho-alpha-D-ribose 1-diphosphate (R01132, EC 2.4.2.8). Catalysed by hypoxanthine phosphoribosyltransferase: UGYR_13335.
Adenine <=> Deoxyadenosine. Deoxyadenosine + Orthophosphate <=> Adenine + 2-Deoxy-D-ribose 1-phosphate (R02557, EC 2.4.2.1). Catalysed by purine-nucleoside phosphorylase: deoD.
dAMP <=> dADP. ATP + dAMP <=> ADP + dADP (R01547, EC 2.7.4.3). Catalysed by adenylate kinase: adk.
dAMP <=> Deoxyadenosine. dAMP + H2O <=> Deoxyadenosine + Orthophosphate (R02088, EC 3.1.3.5, 3.1.3.89). Catalysed by 5'-nucleotidase: UGYR_15290; 5'/3'-nucleotidase: surE; 5'-nucleotidase: UGYR_04550; 5'-deoxynucleotidase: UGYR_04820; 5'-nucleotidase / UDP-sugar diphosphatase: ushA.
Deoxyadenosine => Deoxyinosine. Deoxyadenosine + H2O <=> Deoxyinosine + Ammonia (R02556, EC 3.5.4.4). Catalysed by adenosine deaminase: UGYR_01705.
Deoxyinosine <=> Hypoxanthine. Deoxyinosine + Orthophosphate <=> Hypoxanthine + 2-Deoxy-D-ribose 1-phosphate (R02748, EC 2.4.2.1). Catalysed by purine-nucleoside phosphorylase: deoD.
AMP <=> Adenine. AMP + Diphosphate <=> Adenine + 5-Phospho-alpha-D-ribose 1-diphosphate (R00190, EC 2.4.2.7). Catalysed by adenine phosphoribosyltransferase: UGYR_11200, UGYR_14675.
Inosine <=> IMP. ATP + Inosine <=> ADP + IMP (R01131, EC 2.7.1.73). Catalysed by inosine kinase: UGYR_14740.
Adenosine <=> Adenine. Adenosine + Orthophosphate <=> Adenine + alpha-D-Ribose 1-phosphate (R01561, EC 2.4.2.1). Catalysed by purine-nucleoside phosphorylase: deoD; purine-nucleoside/S-methyl-5'-thioadenosine phosphorylase / adenosine deaminase: UGYR_14065; purine/pyrimidine-nucleoside phosphorylase: UGYR_14295.
Xanthine => Xanthosine 5'-phosphate. Xanthosine 5'-phosphate + Diphosphate <=> Xanthine + 5-Phospho-alpha-D-ribose 1-diphosphate (R02142, EC 2.4.2.22, 2.4.2.8). Catalysed by hypoxanthine phosphoribosyltransferase: UGYR_13335; xanthine phosphoribosyltransferase: UGYR_14215.
Xanthosine 5'-phosphate => Xanthosine. Xanthosine 5'-phosphate + H2O <=> Xanthosine + Orthophosphate (R02719, EC 3.1.3.5). Catalysed by 5'-nucleotidase: UGYR_15290; 5'/3'-nucleotidase: surE; 5'-nucleotidase / UDP-sugar diphosphatase: ushA.
Xanthosine <=> Xanthine. Xanthosine + Orthophosphate <=> Xanthine + alpha-D-Ribose 1-phosphate (R02297, EC 2.4.2.1). Catalysed by purine-nucleoside phosphorylase: deoD; purine/pyrimidine-nucleoside phosphorylase: UGYR_14295.
P1,P4-Bis(5'-adenosyl)tetraphosphate => ADP. P1,P4-Bis(5'-adenosyl)tetraphosphate + H2O <=> 2 ADP (R00125, EC 3.6.1.41). Catalysed by bis(5'-nucleosyl)-tetraphosphatase (symmetrical): apaH (UGYR_12980).
ATP => AMP. ATP + H2O <=> AMP + Diphosphate (R00087, EC 3.6.1.9). Catalysed by nucleoside triphosphate diphosphatase: mazG (UGYR_13470).
ATP => 3',5'-Cyclic AMP. ATP <=> 3',5'-Cyclic AMP + Diphosphate (R00089, EC 4.6.1.1). Catalysed by adenylate cyclase, class 1: cyaA (UGYR_09305); adenylate cyclase, class 2: UGYR_15825.
3',5'-Cyclic AMP => AMP. 3',5'-Cyclic AMP + H2O <=> AMP (R00191, EC 3.1.4.17). Catalysed by 3',5'-cyclic-nucleotide phosphodiesterase: UGYR_15420.
ATP => dATP. ATP + Formate <=> dATP + CO2 + H2O (R11634, EC 1.1.98.6). Catalysed by ribonucleoside-triphosphate reductase (formate): UGYR_12215.
GMP => IMP. IMP + Ammonia + NADP+ <=> GMP + NADPH + H+ (R01134, EC 1.7.1.7). Catalysed by GMP reductase: UGYR_13235.
GMP <=> Guanosine. ATP + Guanosine <=> ADP + GMP (R01228, EC 2.7.1.73). Catalysed by inosine kinase: UGYR_14740.
Guanine => GMP. GMP + Diphosphate <=> Guanine + 5-Phospho-alpha-D-ribose 1-diphosphate (R01229, EC 2.4.2.22, 2.4.2.8). Catalysed by hypoxanthine phosphoribosyltransferase: UGYR_13335; xanthine phosphoribosyltransferase: UGYR_14215.
dGTP => dGMP. dGTP + H2O <=> dGMP + Diphosphate (R01855, EC 3.6.1.-). Catalysed by XTP/dITP diphosphohydrolase: UGYR_07285.
dGMP <=> Deoxyguanosine. dGMP + H2O <=> Deoxyguanosine + Orthophosphate (R01968, EC 3.1.3.5, 3.1.3.89). Catalysed by 5'-nucleotidase: UGYR_15290; 5'/3'-nucleotidase: surE; 5'-nucleotidase: UGYR_04550; 5'-deoxynucleotidase: UGYR_04820; 5'-nucleotidase / UDP-sugar diphosphatase: ushA.
dGMP <=> dGDP. ATP + dGMP <=> ADP + dGDP (R02090, EC 2.7.4.8). Catalysed by guanylate kinase: UGYR_09990.
N6-Succino-2-amino-2'-deoxyadenylate => dZMP. N6-Succino-2-amino-2'-deoxyadenylate <=> dZMP + Fumarate (R12851, EC 4.3.2.2). Catalysed by adenylosuccinate lyase: UGYR_00415.
dZMP => dZDP. dZMP + ATP <=> dZDP + ADP (R12852, EC 2.7.4.8). Catalysed by guanylate kinase: UGYR_09990.
dZDP => dZTP. dZDP + ATP <=> dZTP + ADP (R12853, EC 2.7.4.6). Catalysed by nucleoside-diphosphate kinase: UGYR_05855.
Deoxyguanosine <=> Guanine. Deoxyguanosine + Orthophosphate <=> Guanine + 2-Deoxy-D-ribose 1-phosphate (R01969, EC 2.4.2.1). Catalysed by purine-nucleoside phosphorylase: deoD.
dGTP => Deoxyguanosine. dGTP + H2O <=> Deoxyguanosine + Triphosphate (R01856, EC 3.1.5.1). Catalysed by dGTPase: UGYR_13445.
GTP => GMP. GTP + H2O <=> GMP + Diphosphate (R00426, EC 3.6.1.9). Catalysed by nucleoside triphosphate diphosphatase: mazG.
GTP => Guanosine 3'-diphosphate 5'-triphosphate. ATP + GTP <=> AMP + Guanosine 3'-diphosphate 5'-triphosphate (R00429, EC 2.7.6.5). Catalysed by GTP pyrophosphokinase: relA (UGYR_13465); GTP diphosphokinase / guanosine-3',5'-bis(diphosphate) 3'-diphosphatase: UGYR_10000.
Guanosine 3'-diphosphate 5'-triphosphate <=> Guanosine 3',5'-bis(diphosphate). Guanosine 3'-diphosphate 5'-triphosphate + H2O <=> Guanosine 3',5'-bis(diphosphate) + Orthophosphate (R03409, EC 3.6.1.11, 3.6.1.40). Catalysed by exopolyphosphatase / guanosine-5'-triphosphate,3'-diphosphate pyrophosphatase: UGYR_05615, UGYR_09435.
Guanosine 3',5'-bis(diphosphate) <=> GDP. Guanosine 3',5'-bis(diphosphate) + H2O <=> GDP + Diphosphate (R00336, EC 3.1.7.2). Catalysed by GTP diphosphokinase / guanosine-3',5'-bis(diphosphate) 3'-diphosphatase: UGYR_10000.
GTP => 3',5'-Cyclic GMP. GTP <=> 3',5'-Cyclic GMP + Diphosphate (R00434, EC 4.6.1.1). Catalysed by adenylate cyclase, class 1: cyaA; adenylate cyclase, class 2: UGYR_15825.
3',5'-Cyclic GMP => GMP. 3',5'-Cyclic GMP + H2O <=> GMP (R01234, EC 3.1.4.17). Catalysed by 3',5'-cyclic-nucleotide phosphodiesterase: UGYR_15420.
GTP => dGTP. GTP + Formate <=> dGTP + CO2 + H2O (R11633, EC 1.1.98.6). Catalysed by ribonucleoside-triphosphate reductase (formate): UGYR_12215.
ITP => IDP. ITP + H2O <=> IDP + Orthophosphate (R00719, EC 3.6.1.73). Catalysed by inosine/xanthosine triphosphatase: yjjX (UGYR_12820).
IDP <=> ITP. ATP + IDP <=> ADP + ITP (R00722, EC 2.7.4.6). Catalysed by nucleoside-diphosphate kinase: UGYR_05855.
ITP => IMP. ITP + H2O <=> IMP + Diphosphate (R00720, EC 3.6.1.66). Catalysed by XTP/dITP diphosphohydrolase: UGYR_07285; nucleoside triphosphate diphosphatase: mazG.
ADP-ribose => D-Ribose 5-phosphate. ADP-ribose + H2O <=> AMP + D-Ribose 5-phosphate (R01054, EC 3.6.1.13, 3.6.1.-). Catalysed by ADP-ribose diphosphatase: nudF (UGYR_07645); ADP compounds hydrolase: nudE (UGYR_11030).
alpha-D-Ribose 1-phosphate <=> D-Ribose 5-phosphate (R01057, EC 5.4.2.2, 5.4.2.7). Catalysed by phosphoglucomutase: UGYR_15365; phosphopentomutase: UGYR_12760.
XTP => Xanthosine 5'-phosphate. XTP + H2O <=> Xanthosine 5'-phosphate + Diphosphate (R02720, EC 3.6.1.66). Catalysed by XTP/dITP diphosphohydrolase: UGYR_07285.
dIDP <=> dITP. ATP + dIDP <=> ADP + dITP (R03530, EC 2.7.4.6). Catalysed by nucleoside-diphosphate kinase: UGYR_05855.
dITP => 2'-Deoxyinosine 5'-phosphate. dITP + H2O <=> 2'-Deoxyinosine 5'-phosphate + Diphosphate (R03531, EC 3.6.1.66). Catalysed by XTP/dITP diphosphohydrolase: UGYR_07285.
2',3'-Cyclic AMP => 3'-AMP. 2',3'-Cyclic AMP + H2O <=> 3'-AMP (R03537, EC 3.1.4.16). Catalysed by 2',3'-cyclic-nucleotide 2'-phosphodiesterase / 3'-nucleotidase: cpdB (UGYR_11885), UGYR_15510.
3'-AMP => Adenosine. 3'-AMP + H2O <=> Adenosine + Orthophosphate (R01562, EC 3.1.3.6). Catalysed by 2',3'-cyclic-nucleotide 2'-phosphodiesterase / 3'-nucleotidase: cpdB, UGYR_15510; 5'/3'-nucleotidase: surE.
2',3'-Cyclic GMP => Guanosine 3'-phosphate. 2',3'-Cyclic GMP + H2O <=> Guanosine 3'-phosphate (R05135, EC 3.1.4.16). Catalysed by 2',3'-cyclic-nucleotide 2'-phosphodiesterase / 3'-nucleotidase: cpdB, UGYR_15510.
Guanosine 3'-phosphate => Guanosine. Guanosine 3'-phosphate + H2O <=> Guanosine + Orthophosphate (R02148, EC 3.1.3.6). Catalysed by 2',3'-cyclic-nucleotide 2'-phosphodiesterase / 3'-nucleotidase: cpdB, UGYR_15510; 5'/3'-nucleotidase: surE.
Sulfate => Adenylyl sulfate. ATP + Sulfate <=> Diphosphate + Adenylyl sulfate (R00529, EC 2.7.7.4). Catalysed by sulfate adenylyltransferase subunit 1: cysN (UGYR_13535); sulfate adenylyltransferase subunit 2: UGYR_13530.
Adenylyl sulfate => 3'-Phosphoadenylyl sulfate. ATP + Adenylyl sulfate <=> ADP + 3'-Phosphoadenylyl sulfate (R00509, EC 2.7.1.25). Catalysed by adenylylsulfate kinase: UGYR_13540.

The pathway described above: Purine metabolism - Yersinia ruckeri Big Creek 74 (serotype O2)
KEGG pathway yrb00230
Class: Metabolism > Nucleotide metabolism

## Modules complete in this genome
De novo purine biosynthesis, PRPP + glutamine => IMP (M00048)
Adenine ribonucleotide biosynthesis, IMP => ADP,ATP (M00049)
Guanine ribonucleotide biosynthesis, IMP => GDP,GTP (M00050)
Deoxyribonucleotide biosynthesis, ADP/GDP/CDP/UDP => dATP/dGTP/dCTP/dUTP (M00053)
PRPP biosynthesis, ribose-5P => PRPP (M00005)
